Starch and sucrose metabolism in Yersinia pestis A1122
Subsystem of Path2Models BMID000000140738, a genome-scale metabolic model of Yersinia pestis A1122. It holds 26 reactions and 25 genes.
The model assigns no subsystems; reactions are grouped by the KEGG pathway of their KEGG reaction, so a group may be only a fragment of its pathway. Arrows are two-way because the pipeline did not curate directions.

1. alpha-D-Glucose 6-phosphate ketol-isomerase, EC 5.3.1.9
   beta-D-fructofuranose 6-phosphate(2-) <=> alpha-D-glucose 6-phosphate(2-)  (intracellular)
   Genes: A1122_07275
   KEGG R02740

2. alpha-D-Glucose 1-phosphate 1,6-phosphomutase, EC 5.4.2.10, 5.4.2.2, 5.4.2.5, 5.4.2.6, 5.4.2.8
   alpha-D-glucose 6-phosphate(2-) <=> alpha-D-glucose 1-phosphate(2-)  (intracellular)
   Genes: A1122_12645
   KEGG R00959

3. UTP:alpha-D-glucose-1-phosphate uridylyltransferase, EC 2.7.7.9
   H(+) + diphosphate(3-) + UDP-D-glucose(2-) <=> H(+) + UTP (3-) + alpha-D-glucose 1-phosphate(2-)  (intracellular)
   Genes: A1122_18200 or A1122_18205
   KEGG R00289

4. UDP-glucose glucophosphohydrolase, EC 3.6.1.45, 3.6.1.8, 3.6.1.9
   H2O + UDP-D-glucose(2-) <=> 2 H(+) + UMP(2-) + alpha-D-glucose 1-phosphate(2-)  (intracellular)
   Genes: A1122_09035
   KEGG R00287

5. CTP:alpha-D-glucose-1-phosphate cytidylyltransferase, EC 2.7.7.33
   H(+) + diphosphate(3-) + CDP-D-glucose(2-) <=> H(+) + CTP(3-) + alpha-D-glucose 1-phosphate(2-)  (intracellular)
   Genes: A1122_10385
   KEGG R00956

6. ATP:alpha-D-glucose-1-phosphate adenylyltransferase, EC 2.7.7.27
   H(+) + ATP + alpha-D-glucose 1-phosphate(2-) <=> diphosphate(3-) + ADP-D-glucose  (intracellular)
   Genes: A1122_06120
   KEGG R00948

7. ADP-glucose:1,4-alpha-D-glucan 4-alpha-D-glucosyltransferase, EC 2.4.1.21
   linear maltodextrin + ADP <=> ADP-D-glucose + linear maltodextrin  (intracellular)
   Genes: A1122_06125
   KEGG R02421, R06049

8. 1,4-alpha-D-Glucan:1,4-alpha-D-glucan 6-alpha-D-(1,4-alpha-D-glucano)-transferase, EC 2.4.1.18
   linear maltodextrin <=> starch  (intracellular)
   Genes: A1122_06110
   KEGG R02110, R06186

9. 1,4-alpha-D-Glucan glucanohydrolase, EC 3.2.1.1
   starch <=> starch + H2O  (intracellular)
   Genes: A1122_05420
   KEGG R02108, R06209

10. 1,4-alpha-D-Glucan:orthophosphate alpha-D-glucosyltransferase, EC 2.4.1.1
   linear maltodextrin + alpha-D-glucose 1-phosphate(2-) <=> starch + phosphate  (intracellular)
   Genes: A1122_06130
   KEGG R02111, R06185

11. R09995
   alpha,alpha-trehalose <=> starch  (intracellular)
   Genes: A1122_06115
   KEGG R09995

12. 1,4-alpha-D-Glucan:1,4-alpha-D-glucan 4-alpha-D-glycosyltransferase, EC 2.4.1.25
   maltose <=> D-glucopyranose + linear maltodextrin  (intracellular)
   Genes: A1122_04515 or A1122_00800 or A1122_09965
   KEGG R05196, R06069

13. alpha,alpha-Trehalose-6-phosphate phosphoglucohydrolase, EC 3.2.1.122, 3.2.1.93
   H2O + alpha,alpha-trehalose 6-phosphate(2-) <=> D-glucopyranose + beta-D-glucose 6-phosphate(2-)  (intracellular)
   Genes: A1122_07910
   KEGG R00837, R06113

14. ATP:alpha-D-glucose 6-phosphotransferase, EC 2.7.1.1, 2.7.1.2
   H(+) + alpha-D-glucose 6-phosphate(2-) + ADP <=> ATP + alpha-D-glucose  (intracellular)
   Genes: A1122_11095
   KEGG R01786

15. sucrose alpha-glucohydrolase, EC 3.2.1.20, 3.2.1.21, 3.2.1.22, 3.2.1.26, 3.2.1.48
   sucrose + H2O <=> beta-D-fructofuranose + alpha-D-glucose  (intracellular)
   Genes: A1122_00800 or A1122_09965
   KEGG R00802, R06088

16. D-Glucoside glucohydrolase, EC 3.2.1.21
   H2O + D-glucoside <=> a primary alcohol + alpha-D-glucose  (intracellular)
   Genes: A1122_01995 or A1122_12025
   KEGG R03527

17. maltose glucohydrolase, EC 3.2.1.20
   maltose + H2O <=> 2 alpha-D-glucose  (intracellular)
   Genes: A1122_00800 or A1122_09965 or A1122_04515
   KEGG R00028, R06084

18. alpha-D-Glucose 6-phosphate phosphohydrolase, EC 3.1.3.9
   H2O + alpha-D-glucose 6-phosphate(2-) <=> phosphate + alpha-D-glucose  (intracellular)
   Genes: A1122_11095
   KEGG R01788

19. ATP:D-fructose 6-phosphotransferase, EC 2.7.1.1, 2.7.1.4
   H(+) + ADP + beta-D-fructofuranose 6-phosphate(2-) <=> beta-D-fructofuranose + ATP  (intracellular)
   Genes: A1122_09915
   KEGG R00760, R00867

20. UDP-glucose:NAD+ 6-oxidoreductase, EC 1.1.1.22
   H2O + UDP-D-glucose(2-) + 2 NAD(+) <=> 3 H(+) + 2 NADH(2-) + UDP-alpha-D-glucuronate(3-)  (intracellular)
   Genes: A1122_15280
   KEGG R00286

21. Pectin pectylhydrolase, EC 3.1.1.11
   H2O + a pectin <=> methanol + Pectate  (intracellular)
   Genes: A1122_02980
   KEGG R02362, R06250

22. R02780, EC 2.7.1.69
   2 H(+) + alpha,alpha-trehalose 6-phosphate(2-) + Protein histidine <=> alpha,alpha-trehalose + Protein N(pi)-phospho-L-histidine  (intracellular)
   Genes: A1122_07915 or A1122_11000
   KEGG R02780, R06229

23. Protein-N(pai)-phosphohistidine:sugar N(pai)-phosphotransferase, EC 2.7.1.69
   2 H(+) + maltose 6'-phosphate(2-) + Protein histidine <=> maltose + Protein N(pi)-phospho-L-histidine  (intracellular)
   Genes: A1122_11000
   KEGG R04111, R06236

24. 1,4-beta-D-Glucan glucohydrolase, EC 3.2.1.21
   H2O + Cellulose <=> beta-D-glucose + Cellulose  (intracellular)
   Genes: A1122_01995 or A1122_12025
   KEGG R02887, R06077

25. cellobiose glucohydrolase, EC 3.2.1.21
   H2O + cellobiose <=> 2 beta-D-glucose  (intracellular)
   Genes: A1122_01995 or A1122_12025
   KEGG R00026

26. 1,4-(1,3;1,4)-beta-D-Glucan 4-glucanohydrolase, EC 3.2.1.4, 3.2.1.91
   H2O + Cellulose <=> cellobiose + Cellulose  (intracellular)
   Genes: A1122_05835
   KEGG R02886